De Novo Triacylglycerol Biosynthesis TG(22:0/i-17:0/i-20:0) (SMP0106334, PW107375)

Organism: Rattus norvegicus
Category: Metabolic

Reactions:
1. NADH + Dihydroxyacetone phosphate + Hydrogen Ion => NAD + Glycerol 3-phosphate; catalysed by Glycerol-3-phosphate dehydrogenase [NAD(+)], cytoplasmic (Gpd1l)
2. Docosanoyl-CoA + Glycerol 3-phosphate => Coenzyme A + LPA(22:0/0:0); catalysed by Glycerol-3-phosphate acyltransferase 2, mitochondrial (Gpat2)
3. Transport: LPA(22:0/0:0) [Mitochondrial Outer Membrane] => LPA(22:0/0:0) [Endoplasmic Reticulum Membrane]
4. Isoheptadecanoyl-CoA + LPA(22:0/0:0) => Coenzyme A + PA(22:0/i-17:0); catalysed by 1-acylglycerol-3-phosphate O-acyltransferase 1
5. PA(22:0/i-17:0) + Water => DG(22:0/i-17:0/0:0) + Phosphate; catalysed by Lipin 2
6. DG(22:0/i-17:0/0:0) + Isoeicosanoyl-CoA => Coenzyme A + TG(22:0/i-17:0/i-20:0); catalysed by Diacylglycerol O-acyltransferase (Dgat1)

Linked pathways:
Glycolysis via Dihydroxyacetone phosphate

Proteins:
Glycerol-3-phosphate dehydrogenase [NAD(+)] (Gpd1l, D3ZAP9); Glycerol-3-phosphate acyltransferase 2, mitochondrial (Gpat2, D3ZI76); 1-acylglycerol-3-phosphate O-acyltransferase 1; Lipin 2; Diacylglycerol O-acyltransferase 1 (Dgat1, Q9ERM3)

Metabolites:
Coenzyme A; DG(22:0/i-17:0/0:0); Dihydroxyacetone phosphate; Docosanoyl-CoA; Glycerol 3-phosphate; Hydrogen Ion; Isoeicosanoyl-CoA; Isoheptadecanoyl-CoA; LPA(22:0/0:0); NAD; NADH; PA(22:0/i-17:0); Phosphate; TG(22:0/i-17:0/i-20:0); Water

Summary:
A triglyceride (TG, triacylglycerol, TAG, or triacylglyceride) is an ester derived from glycerol and three fatty acids. Triglycerides are the main constituents of body fat in humans and other animals, as well as vegetable fat. They are also present in the blood to enable the bidirectional transference of adipose fat and blood glucose from the liver, and are a major component of human skin oils (Wikipedia). De novo biosynthesis of triglycerides is also known as the phosphatidic acid pathway, and it is mainly associated with the liver and adipose tissue. All membrane-localized enzymes are coloured dark green in the image. First, dihydroxyacetone phosphate (or glycerone phosphate) from glycolysis is used by the cytosolic enzyme glycerol-3-phosphate dehydrogenase [NAD(+)] to synthesize sn-glycerol 3-phosphate. Second, the mitochondrial outer membrane enzyme glycerol-3-phosphate acyltransferase esterifies an acyl-group to the sn-1 position of sn-glycerol 3-phosphate to form 1-acyl-sn-glycerol 3-phosphate (lysophosphatidic acid or LPA). The next three steps are localized to the endoplasmic reticulum membrane. The enzyme 1-acyl-sn-glycerol-3-phosphate acyltransferase converts LPA into phosphatidic acid (1,2-diacyl-sn-glycerol 3-phosphate) by esterifying an acyl-group to the sn-2 position of the glycerol backbone. Next, magnesium-dependent phosphatidate phosphatase catalyzes the conversion of phosphatidic acid into diacylglycerol. Last, the enzyme diacylglycerol O-acyltransferase synthesizes triacylglycerol from diacylglycerol and a fatty acyl-CoA.